Automatically generated model for Zebrafish-Skin-het - Zebrafish-Skin-het (SimonLammmm/ad-pd-retinoid): Lysine degradation
Organism: an organism or community that the file does not name
8 reactions.
The model file names no subsystems; reactions are grouped by the subsystem or pathway that their identifiers have in BiGG, VMH, KEGG or MetaCyc, so a group may be only a fragment of its pathway.

1. Butanoyl-CoA:(acceptor) 2,3-oxidoreductase; [mitochondria] (ACOAD1m), EC 1.3.8.1
   Nicotinamide adenine dinucleotide + Butanoyl-CoA <-> Nicotinamide adenine dinucleotide - reduced + H+ + Crotonoyl-CoA  (mitochondrial matrix)

2. 2-Oxoadipate:lipoamde 2-oxidoreductase(decarboxylating and acceptor-succinylating) [mitochondria] (R954_m), EC 1.2.4.2
   2-Oxoadipate C6H6O5 + Lipoamide-E -> CO2 + S-Glutaryldihydrolipoamide  (mitochondrial matrix)

3. Glutaryl-CoA:dihydrolipoamide S-succinyltransferase [mitochondria] (R1175_m), EC 2.3.1.61
   Coenzyme A + S-Glutaryldihydrolipoamide <-> Glutaryl-CoA + Dihydrolipoamide-E  (mitochondrial matrix)

4. Glutaryl-CoA:(acceptor) 2,3-oxidoreductase (decarboxylating) [mitochondria] (GLUTCOADH2m), EC 1.3.99.7
   Flavin adenine dinucleotide oxidized + Glutaryl-CoA -> CO2 + Crotonoyl-CoA + Flavin adenine dinucleotide reduced  (mitochondrial matrix)

5. N6-(L-1,3-Dicarboxypropyl)-L-lysine:NAD+ oxidoreductase; [mitochondria] (R1084_m), EC 1.5.1.9
   H2O + Nicotinamide adenine dinucleotide + L Saccharopine C11H19N2O6 <-> Nicotinamide adenine dinucleotide - reduced + L-Glutamate + H+ + L 2 Aminoadipate 6 semialdehyde C6H11NO3  (mitochondrial matrix)

6. L-2-Aminoadipate-6-semialdehyde:NADP+ 6-oxidoreductase [mitochondria] (L2AADIPADORm), EC 1.2.1.31
   H2O + Nicotinamide adenine dinucleotide phosphate + L 2 Aminoadipate 6 semialdehyde C6H11NO3 -> Nicotinamide adenine dinucleotide phosphate - reduced + 2 H+ + L 2 Aminoadipate C6H10NO4  (mitochondrial matrix)

7. UDPgalactose:procollagen-5-hydroxy-L-lysine D-galactosyltransferase [endoplasmic reticulum] (R1351_r), EC 2.4.1.50
   UDPgalactose + Pcollg5hlys c <-> UDP + Procollagen 5-(D-galactosyl)-L-lysine  (endoplasmic reticulum lumen)

8. UDPgalactose:procollagen-5-hydroxy-L-lysine D-galactosyltransferase [endoplasmic reticulum membrane] (R1352_r), EC 2.4.1.50
   UDPgalactose + Pcollg5hlys c <-> UDP + Procollagen 5-(D-galactosyl)-L-lysine  (endoplasmic reticulum lumen)